beta-Alanine metabolism in an organism or community that the file does not name
Subsystem of S59_minglc_871_04-11-2021 (andreas-wagner-uzh/community-assembly-2022), a genome-scale metabolic model of an organism or community that the file does not name. It holds 3 reactions.
The model file names no subsystems; reactions are grouped by the subsystem or pathway that their identifiers have in BiGG, VMH, KEGG or MetaCyc, so a group may be only a fragment of its pathway.

1. 3-Hydroxypropionyl-CoA hydro-lyase (R03045)
   3-Hydroxypropanoyl-CoA ⇌ H2O + Acrylyl-CoA  (cytosol)

2. Malonyl-CoA carboxy-lyase (R00233)
   Malonyl-CoA → CO2 + Acetyl-CoA  (cytosol)

3. 3-Oxopropanoate:NADP+ oxidoreductase (R01607)
   NADPH + H+ + Malonate → H2O + NADP + 3-Oxopropanoate  (cytosol)